Pathway: Metabolic pathways - Amycolatopsis sp. FBCC-B4732 (part 4 of 7)
KEGG pathway aprt01100
Organism: Amycolatopsis sp. FBCC-B4732 (Prokaryotes > Bacteria > Actinomycetota > Amycolatopsis)
Genes are placed on KEGG's reference pathway by orthology. The organism may not use every step.
Only part of this genome's gene assignments is listed here.

## Thiamine biosynthesis, archaea, AIR (+ NAD+) => TMP/TPP (module M00896, partly present)
(2) ADP-5-ethyl-4-methylthiazole-2-carboxylate <=> 2-(2-Carboxy-4-methylthiazol-5-yl)ethyl phosphate. Reaction R10711.
(3) New starting compound: Aminoimidazole ribotide <=> 4-Amino-2-methyl-5-(phosphooxymethyl)pyrimidine. Aminoimidazole ribotide + S-Adenosyl-L-methionine <=> 4-Amino-2-methyl-5-(phosphooxymethyl)pyrimidine + 5'-Deoxyadenosine + L-Methionine + Formate + CO (R03472, EC 4.1.99.17). Catalysed by phosphomethylpyrimidine synthase: thiC (MUY14_40880).
(4) 4-Amino-2-methyl-5-(phosphooxymethyl)pyrimidine <=> 4-Amino-5-hydroxymethyl-2-methylpyrimidine diphosphate. ATP + 4-Amino-2-methyl-5-(phosphooxymethyl)pyrimidine <=> ADP + 4-Amino-5-hydroxymethyl-2-methylpyrimidine diphosphate (R04509, EC 2.7.4.7). Catalysed by hydroxymethylpyrimidine/phosphomethylpyrimidine kinase: thiD (MUY14_40850), thiD (MUY14_40875).
(5) 4-Amino-5-hydroxymethyl-2-methylpyrimidine diphosphate + 2-(2-Carboxy-4-methylthiazol-5-yl)ethyl phosphate <=> Thiamin monophosphate. 4-Amino-5-hydroxymethyl-2-methylpyrimidine diphosphate + 2-(2-Carboxy-4-methylthiazol-5-yl)ethyl phosphate <=> Thiamin monophosphate + Diphosphate + CO2 (R10712, EC 2.5.1.3). Catalysed by thiamine-phosphate pyrophosphorylase: thiE (MUY14_40810).
(6) Thiamin monophosphate <=> Thiamin diphosphate. Reaction R00617.

## Thiamine salvage pathway, HMP/HET => TMP (module M00899, partly present)
(1) 5-(2-Hydroxyethyl)-4-methylthiazole <=> 4-Methyl-5-(2-phosphooxyethyl)thiazole. Reaction R04448.
(2) New starting compound: 4-Amino-5-hydroxymethyl-2-methylpyrimidine <=> 4-Amino-2-methyl-5-(phosphooxymethyl)pyrimidine. ATP + 4-Amino-5-hydroxymethyl-2-methylpyrimidine <=> ADP + 4-Amino-2-methyl-5-(phosphooxymethyl)pyrimidine (R03471, EC 2.7.1.49). Catalysed by hydroxymethylpyrimidine/phosphomethylpyrimidine kinase: thiD.
(3) 4-Amino-2-methyl-5-(phosphooxymethyl)pyrimidine <=> 4-Amino-5-hydroxymethyl-2-methylpyrimidine diphosphate. Reaction R04509 (thiD), as in step 4 of module M00896.
(4) 4-Amino-5-hydroxymethyl-2-methylpyrimidine diphosphate + 4-Methyl-5-(2-phosphooxyethyl)thiazole <=> Thiamin monophosphate. 4-Amino-5-hydroxymethyl-2-methylpyrimidine diphosphate + 4-Methyl-5-(2-phosphooxyethyl)thiazole <=> Diphosphate + Thiamin monophosphate (R03223, EC 2.5.1.3). Catalysed by thiamine-phosphate pyrophosphorylase: thiE.

## Polyamine biosynthesis, arginine => agmatine => putrescine => spermidine (module M00133, partly present)
(1) L-Arginine <=> Agmatine. Reaction R00566.
(2) Agmatine <=> Putrescine. Reaction R01157.
(3) New starting compound: S-Adenosyl-L-methionine <=> S-Adenosylmethioninamine. S-Adenosyl-L-methionine + H+ <=> S-Adenosylmethioninamine + CO2 (R00178, EC 4.1.1.50). Catalysed by S-adenosylmethionine decarboxylase: speD (MUY14_11840).
(4) S-Adenosylmethioninamine + Putrescine <=> Spermidine. S-Adenosylmethioninamine + Putrescine <=> 5'-Methylthioadenosine + Spermidine (R01920, EC 2.5.1.16). Catalysed by spermidine synthase: MUY14_11845.

## Dissimilatory nitrate reduction, nitrate => ammonia (module M00530, partly present)
(1) Nitrate <=> Nitrite. Nitrite + Acceptor + H2O <=> Nitrate + Reduced acceptor (R00798, EC 1.7.99.-). Catalysed by assimilatory nitrate reductase electron transfer subunit: MUY14_31215.
(2) Nitrite <=> Ammonia. Ammonia + 3 NAD+ + 2 H2O <=> Nitrite + 3 NADH + 3 H+ (R00787, EC 1.7.1.15). Catalysed by nitrite reductase (NADH) large subunit: nirB (MUY14_31205); nitrite reductase (NADH) small subunit: nirD (MUY14_31200).

## Further reactions
- Acetyl-[acyl-carrier protein] + Malonyl-[acyl-carrier protein] <=> Acetoacetyl-[acp]. Acetyl-[acyl-carrier protein] + Malonyl-[acyl-carrier protein] <=> Acetoacetyl-[acp] + CO2 + Acyl-carrier protein (R04355, EC 2.3.1.179). Catalysed by 3-oxoacyl-[acyl-carrier-protein] synthase II: MUY14_25920.
- Acetoacetyl-[acp] <=> (3R)-3-Hydroxybutanoyl-[acyl-carrier protein]. (3R)-3-Hydroxybutanoyl-[acyl-carrier protein] + NADP+ <=> Acetoacetyl-[acp] + NADPH + H+ (R04533, EC 1.1.1.100). Catalysed by 3-oxoacyl-[acyl-carrier protein] reductase: MUY14_00640, MUY14_12925, MUY14_17145, MUY14_18575, fabG (MUY14_19820), MUY14_20330, MUY14_24655, MUY14_30750, MUY14_35590, MUY14_36915, MUY14_37395.
- But-2-enoyl-[acyl-carrier protein] <=> Butyryl-[acp]. Butyryl-[acp] + NAD+ <=> But-2-enoyl-[acyl-carrier protein] + NADH + H+ (R04429, EC 1.3.1.9). Catalysed by enoyl-[acyl-carrier protein] reductase II: MUY14_19115.
- Butyryl-[acp] + Malonyl-[acyl-carrier protein] <=> 3-Oxohexanoyl-[acp]. Butyryl-[acp] + Malonyl-[acyl-carrier protein] <=> 3-Oxohexanoyl-[acp] + CO2 + Acyl-carrier protein (R04952, EC 2.3.1.179). Catalysed by 3-oxoacyl-[acyl-carrier-protein] synthase II: MUY14_25920.
- 3-Oxohexanoyl-[acp] <=> (3R)-3-Hydroxyhexanoyl-[acyl-carrier protein]. (3R)-3-Hydroxyhexanoyl-[acyl-carrier protein] + NADP+ <=> 3-Oxohexanoyl-[acp] + NADPH + H+ (R04953, EC 1.1.1.100). Catalysed by 3-oxoacyl-[acyl-carrier protein] reductase: MUY14_00640, MUY14_12925, MUY14_17145, MUY14_18575, fabG, MUY14_20330, MUY14_24655, MUY14_30750, MUY14_35590, MUY14_36915, MUY14_37395.
- trans-Hex-2-enoyl-[acp] <=> Hexanoyl-[acp]. Hexanoyl-[acp] + NAD+ <=> trans-Hex-2-enoyl-[acp] + NADH + H+ (R04955, EC 1.3.1.9). Catalysed by enoyl-[acyl-carrier protein] reductase II: MUY14_19115.
- Hexanoyl-[acp] + Malonyl-[acyl-carrier protein] <=> 3-Oxooctanoyl-[acp]. Hexanoyl-[acp] + Malonyl-[acyl-carrier protein] <=> 3-Oxooctanoyl-[acp] + CO2 + Acyl-carrier protein (R04957, EC 2.3.1.179). Catalysed by 3-oxoacyl-[acyl-carrier-protein] synthase II: MUY14_25920.
- 3-Oxooctanoyl-[acp] <=> (3R)-3-Hydroxyoctanoyl-[acyl-carrier protein]. (3R)-3-Hydroxyoctanoyl-[acyl-carrier protein] + NADP+ <=> 3-Oxooctanoyl-[acp] + NADPH + H+ (R04536, EC 1.1.1.100). Catalysed by 3-oxoacyl-[acyl-carrier protein] reductase: MUY14_00640, MUY14_12925, MUY14_17145, MUY14_18575, fabG, MUY14_20330, MUY14_24655, MUY14_30750, MUY14_35590, MUY14_36915, MUY14_37395.
- trans-Oct-2-enoyl-[acp] <=> Octanoyl-[acp]. Octanoyl-[acp] + NAD+ <=> trans-Oct-2-enoyl-[acp] + NADH + H+ (R04958, EC 1.3.1.9). Catalysed by enoyl-[acyl-carrier protein] reductase II: MUY14_19115.
- Octanoyl-[acp] + Malonyl-[acyl-carrier protein] <=> 3-Oxodecanoyl-[acp]. Octanoyl-[acp] + Malonyl-[acyl-carrier protein] <=> 3-Oxodecanoyl-[acp] + CO2 + Acyl-carrier protein (R04960, EC 2.3.1.179). Catalysed by 3-oxoacyl-[acyl-carrier-protein] synthase II: MUY14_25920.
- 3-Oxodecanoyl-[acp] <=> (3R)-3-Hydroxydecanoyl-[acyl-carrier protein]. (3R)-3-Hydroxydecanoyl-[acyl-carrier protein] + NADP+ <=> 3-Oxodecanoyl-[acp] + NADPH (R04534, EC 1.1.1.100). Catalysed by 3-oxoacyl-[acyl-carrier protein] reductase: MUY14_00640, MUY14_12925, MUY14_17145, MUY14_18575, fabG, MUY14_20330, MUY14_24655, MUY14_30750, MUY14_35590, MUY14_36915, MUY14_37395.
- trans-Dec-2-enoyl-[acp] <=> Decanoyl-[acp]. Decanoyl-[acp] + NAD+ <=> trans-Dec-2-enoyl-[acp] + NADH + H+ (R04961, EC 1.3.1.9). Catalysed by enoyl-[acyl-carrier protein] reductase II: MUY14_19115.
- Decanoyl-[acp] + Malonyl-[acyl-carrier protein] <=> 3-Oxododecanoyl-[acp]. Decanoyl-[acp] + Malonyl-[acyl-carrier protein] <=> 3-Oxododecanoyl-[acp] + CO2 + Acyl-carrier protein (R04963, EC 2.3.1.179). Catalysed by 3-oxoacyl-[acyl-carrier-protein] synthase II: MUY14_25920.
- 3-Oxododecanoyl-[acp] <=> (3R)-3-Hydroxydodecanoyl-[acyl-carrier protein]. (3R)-3-Hydroxydodecanoyl-[acyl-carrier protein] + NADP+ <=> 3-Oxododecanoyl-[acp] + NADPH + H+ (R04964, EC 1.1.1.100). Catalysed by 3-oxoacyl-[acyl-carrier protein] reductase: MUY14_00640, MUY14_12925, MUY14_17145, MUY14_18575, fabG, MUY14_20330, MUY14_24655, MUY14_30750, MUY14_35590, MUY14_36915, MUY14_37395.
- trans-Dodec-2-enoyl-[acp] <=> Dodecanoyl-[acyl-carrier protein]. Dodecanoyl-[acyl-carrier protein] + NAD+ <=> trans-Dodec-2-enoyl-[acp] + NADH + H+ (R04724, EC 1.3.1.9). Catalysed by enoyl-[acyl-carrier protein] reductase II: MUY14_19115.
- Dodecanoyl-[acyl-carrier protein] + Malonyl-[acyl-carrier protein] <=> 3-Oxotetradecanoyl-[acp]. Dodecanoyl-[acyl-carrier protein] + Malonyl-[acyl-carrier protein] <=> 3-Oxotetradecanoyl-[acp] + CO2 + Acyl-carrier protein (R04726, EC 2.3.1.179). Catalysed by 3-oxoacyl-[acyl-carrier-protein] synthase II: MUY14_25920.
- 3-Oxotetradecanoyl-[acp] <=> (3R)-3-Hydroxytetradecanoyl-[acyl-carrier protein]. (3R)-3-Hydroxytetradecanoyl-[acyl-carrier protein] + NADP+ <=> 3-Oxotetradecanoyl-[acp] + NADPH + H+ (R04566, EC 1.1.1.100). Catalysed by 3-oxoacyl-[acyl-carrier protein] reductase: MUY14_00640, MUY14_12925, MUY14_17145, MUY14_18575, fabG, MUY14_20330, MUY14_24655, MUY14_30750, MUY14_35590, MUY14_36915, MUY14_37395.
- trans-Tetradec-2-enoyl-[acp] <=> Tetradecanoyl-[acp]. Tetradecanoyl-[acp] + NAD+ <=> trans-Tetradec-2-enoyl-[acp] + NADH + H+ (R04966, EC 1.3.1.9). Catalysed by enoyl-[acyl-carrier protein] reductase II: MUY14_19115.
- Tetradecanoyl-[acp] + Malonyl-[acyl-carrier protein] <=> 3-Oxohexadecanoyl-[acp]. Tetradecanoyl-[acp] + Malonyl-[acyl-carrier protein] <=> 3-Oxohexadecanoyl-[acp] + CO2 + Acyl-carrier protein (R04968, EC 2.3.1.179). Catalysed by 3-oxoacyl-[acyl-carrier-protein] synthase II: MUY14_25920.
- 3-Oxohexadecanoyl-[acp] <=> (3R)-3-Hydroxypalmitoyl-[acyl-carrier protein]. (3R)-3-Hydroxypalmitoyl-[acyl-carrier protein] + NADP+ <=> 3-Oxohexadecanoyl-[acp] + NADPH + H+ (R04543, EC 1.1.1.100). Catalysed by 3-oxoacyl-[acyl-carrier protein] reductase: MUY14_00640, MUY14_12925, MUY14_17145, MUY14_18575, fabG, MUY14_20330, MUY14_24655, MUY14_30750, MUY14_35590, MUY14_36915, MUY14_37395.
- trans-Hexadec-2-enoyl-[acp] <=> Hexadecanoyl-[acp]. Hexadecanoyl-[acp] + NAD+ <=> trans-Hexadec-2-enoyl-[acp] + NADH + H+ (R04969, EC 1.3.1.9). Catalysed by enoyl-[acyl-carrier protein] reductase II: MUY14_19115.
- Acetyl-CoA <=> Malonyl-CoA. ATP + Acetyl-CoA + HCO3- <=> ADP + Orthophosphate + Malonyl-CoA (R00742, EC 6.4.1.2). Catalysed by acetyl-CoA/propionyl-CoA/long-chain acyl-CoA carboxylase, biotin carboxylase, biotin carboxyl carrier protein: MUY14_32130.
- 3-Hydroxypropionyl-CoA <=> Propenoyl-CoA. 3-Hydroxypropionyl-CoA <=> Propenoyl-CoA + H2O (R03045, EC 4.2.1.17). Catalysed by enoyl-CoA hydratase: MUY14_28445, MUY14_33870; 3-hydroxyacyl-CoA dehydrogenase / enoyl-CoA hydratase / 3-hydroxybutyryl-CoA epimerase: MUY14_44845.
- Propanoyl-CoA <=> L-erythro-3-Methylmalyl-CoA. Propanoyl-CoA + Glyoxylate <=> L-erythro-3-Methylmalyl-CoA (R00934, EC 4.1.3.24). Catalysed by malyl-CoA/(S)-citramalyl-CoA lyase: MUY14_36265.
- (3S)-Citramalyl-CoA <=> Acetyl-CoA + Pyruvate (R00237, EC 4.1.3.25). Catalysed by malyl-CoA/(S)-citramalyl-CoA lyase: MUY14_36265.
- Malonyl-CoA <=> 3,5,7,9,11,13,15-Heptaoxo-hexadecanoyl-[acp]. 8 Malonyl-CoA + Acyl-carrier protein <=> 3,5,7,9,11,13,15-Heptaoxo-hexadecanoyl-[acp] + 8 CO2 + 8 CoA (R09258, EC 2.3.1.-). Catalysed by minimal PKS chain-length factor (CLF/KS beta): MUY14_22560; minimal PKS acyl carrier protein: MUY14_22555.
- 3,5,7,9,11,13,15-Heptaoxo-hexadecanoyl-[acp] <=> 7,9,12-Octaketide intermediate 1 (R09259). Catalysed by minimal PKS chain-length factor (CLF/KS beta): MUY14_22560; minimal PKS acyl carrier protein: MUY14_22555.
- Malonamoyl-[acyl-carrier protein] + Malonyl-CoA <=> 18-Carbamoyl-3,5,7,9,11,13,15,17-octaoxooctadecanoyl-[acp]. Malonamoyl-[acyl-carrier protein] + 8 Malonyl-CoA <=> 18-Carbamoyl-3,5,7,9,11,13,15,17-octaoxooctadecanoyl-[acp] + 8 CO2 + 8 CoA (R11516, EC 2.3.1.260). Catalysed by minimal PKS chain-length factor (CLF/KS beta): MUY14_22560; minimal PKS acyl carrier protein: MUY14_22555.
- Malonyl-CoA <=> 3,5,7,9,11,13,15,17,19-Nonaoxo-eicosanoyl-[acp]. 10 Malonyl-CoA + Acyl-carrier protein <=> 3,5,7,9,11,13,15,17,19-Nonaoxo-eicosanoyl-[acp] + 10 CO2 + 10 CoA (R06643, EC 2.3.1.235, 2.3.1.-). Catalysed by minimal PKS chain-length factor (CLF/KS beta): MUY14_22560; minimal PKS acyl carrier protein: MUY14_22555.
- Long-chain trans-2-enoyl-[acyl-carrier protein] => Long-chain acyl-[acyl-carrier protein]. Long-chain acyl-[acyl-carrier protein] + NAD+ <=> Long-chain trans-2-enoyl-[acyl-carrier protein] + NADH + H+ (R13261, EC 1.3.1.118). Catalysed by meromycolic acid enoyl-[acyl-carrier protein] reductase: fabI (MUY14_12930).
- Very-long-chain trans-2-enoyl-[acyl-carrier protein] => Very-long-chain acyl-[acyl-carrier protein]. Very-long-chain acyl-[acyl-carrier protein] + NAD+ <=> Very-long-chain trans-2-enoyl-[acyl-carrier protein] + NADH + H+ (R13265, EC 1.3.1.118). Catalysed by meromycolic acid enoyl-[acyl-carrier protein] reductase: fabI.
- Ultra-long-chain mono-unsaturated trans-2-enoyl-[acyl-carrier protein] <=> Ultra-long-chain mono-unsaturated acyl-[acyl-carrier protein]. Ultra-long-chain mono-unsaturated acyl-[acyl-carrier protein] + NAD+ <=> Ultra-long-chain mono-unsaturated trans-2-enoyl-[acyl-carrier protein] + NADH + H+ (R13269, EC 1.3.1.118). Catalysed by meromycolic acid enoyl-[acyl-carrier protein] reductase: fabI.
- Ultra-long-chain di-unsaturated trans-2-enoyl-[acyl-carrier protein] <=> Ultra-long-chain di-unsaturated acyl-[acyl-carrier protein]. Ultra-long-chain di-unsaturated acyl-[acyl-carrier protein] + NAD+ <=> Ultra-long-chain di-unsaturated trans-2-enoyl-[acyl-carrier protein] + NADH + H+ (R13273, EC 1.3.1.118). Catalysed by meromycolic acid enoyl-[acyl-carrier protein] reductase: fabI.
- 2-Hydroxymuconate <=> gamma-Oxalocrotonate (R03966, EC 5.3.2.6). Catalysed by 4-oxalocrotonate tautomerase: MUY14_06260, MUY14_39435.
- gamma-Oxalocrotonate <=> 2-Hydroxy-2,4-pentadienoate. gamma-Oxalocrotonate <=> 2-Hydroxy-2,4-pentadienoate + CO2 (R02602, EC 4.1.1.77). Catalysed by 2-oxo-3-hexenedioate decarboxylase: MUY14_40600.
- 2-Hydroxy-5-methyl-cis,cis-muconate <=> 2-Oxo-5-methyl-cis-muconate (R05389, EC 5.3.2.6). Catalysed by 4-oxalocrotonate tautomerase: MUY14_06260, MUY14_39435.
- 2-Oxo-5-methyl-cis-muconate <=> 2-Hydroxy-cis-hex-2,4-dienoate. 2-Oxo-5-methyl-cis-muconate <=> 2-Hydroxy-cis-hex-2,4-dienoate + CO2 (R05374, EC 4.1.1.77). Catalysed by 2-oxo-3-hexenedioate decarboxylase: MUY14_40600.
- 3-Oxo-OPC8-CoA <=> OPC6-CoA. OPC6-CoA + Acetyl-CoA <=> CoA + 3-Oxo-OPC8-CoA (R07891, EC 2.3.1.16). Catalysed by acetyl-CoA acyltransferase: MUY14_13930, MUY14_23225.
- 3-Oxo-OPC6-CoA <=> OPC4-CoA. OPC4-CoA + Acetyl-CoA <=> CoA + 3-Oxo-OPC6-CoA (R07895, EC 2.3.1.16). Catalysed by acetyl-CoA acyltransferase: MUY14_13930, MUY14_23225.
- 3-Oxo-OPC4-CoA <=> (+)-7-Isojasmonic acid CoA. (+)-7-Isojasmonic acid CoA + Acetyl-CoA <=> CoA + 3-Oxo-OPC4-CoA (R07899, EC 2.3.1.16). Catalysed by acetyl-CoA acyltransferase: MUY14_13930, MUY14_23225.
- (2S)-Ethylmalonyl-CoA <=> (2R)-Ethylmalonyl-CoA (R09979, EC 5.1.99.1). Catalysed by methylmalonyl-CoA/ethylmalonyl-CoA epimerase: mce.
- (2R)-Ethylmalonyl-CoA <=> (2S)-Methylsuccinyl-CoA (R09292, EC 5.4.99.63). Catalysed by ethylmalonyl-CoA mutase: MUY14_45410.
- 2-Oxoglutarate <=> L-Glutamate. L-Glutamate + NADP+ + H2O <=> 2-Oxoglutarate + Ammonia + NADPH + H+ (R00248, EC 1.4.1.13, 1.4.1.3). Catalysed by glutamate dehydrogenase (NAD(P)+): MUY14_12780, MUY14_29860; glutamate synthase (NADPH) large chain: gltB (MUY14_01375), gltB (MUY14_24930).
- L-Glutamate <=> L-threo-3-Methylaspartate. L-threo-3-Methylaspartate <=> L-Glutamate (R00262, EC 5.4.99.1). Catalysed by methylaspartate mutase sigma subunit: MUY14_13935.
- D-Erythrose 4-phosphate + Glycerone phosphate <=> Sedoheptulose 1,7-bisphosphate. Sedoheptulose 1,7-bisphosphate <=> Glycerone phosphate + D-Erythrose 4-phosphate (R01829, EC 4.1.2.13). Catalysed by fructose-bisphosphate aldolase, class II: fbaA, MUY14_29505; fructose-bisphosphate aldolase, class I: MUY14_08230.
- GTP <=> Formamidopyrimidine nucleoside triphosphate. GTP + H2O <=> Formamidopyrimidine nucleoside triphosphate (R00428, EC 3.5.4.16). Catalysed by GTP cyclohydrolase IA: folE (MUY14_15455).
- Formamidopyrimidine nucleoside triphosphate <=> 2,5-Diaminopyrimidine nucleoside triphosphate. Formamidopyrimidine nucleoside triphosphate + H2O <=> 2,5-Diaminopyrimidine nucleoside triphosphate + Formate (R05046, EC 3.5.4.16). Catalysed by GTP cyclohydrolase IA: folE.
- 2,5-Diaminopyrimidine nucleoside triphosphate <=> 2,5-Diamino-6-(5'-triphosphoryl-3',4'-trihydroxy-2'-oxopentyl)-amino-4-oxopyrimidine (R05048, EC 3.5.4.16). Catalysed by GTP cyclohydrolase IA: folE.
- 2,5-Diamino-6-(5'-triphosphoryl-3',4'-trihydroxy-2'-oxopentyl)-amino-4-oxopyrimidine <=> 7,8-Dihydroneopterin 3'-triphosphate. 7,8-Dihydroneopterin 3'-triphosphate + H2O <=> 2,5-Diamino-6-(5'-triphosphoryl-3',4'-trihydroxy-2'-oxopentyl)-amino-4-oxopyrimidine (R04639, EC 3.5.4.16). Catalysed by GTP cyclohydrolase IA: folE.
- 7,8-Dihydroneopterin 3'-triphosphate <=> 7,8-Dihydroneopterin. 7,8-Dihydroneopterin 3'-triphosphate + 3 H2O <=> 7,8-Dihydroneopterin + 3 Orthophosphate (R04620, EC 3.1.3.1). Catalysed by alkaline phosphatase: phoA (MUY14_22400); alkaline phosphatase D: MUY14_28915.
- 7,8-Dihydroneopterin <=> 6-(Hydroxymethyl)-7,8-dihydropterin. 7,8-Dihydroneopterin <=> Glycolaldehyde + 6-(Hydroxymethyl)-7,8-dihydropterin (R03504, EC 4.1.2.25). Catalysed by 7,8-dihydroneopterin aldolase/epimerase/oxygenase: folB (MUY14_39940).
- 6-(Hydroxymethyl)-7,8-dihydropterin <=> 6-Hydroxymethyl-7,8-dihydropterin diphosphate. ATP + 6-(Hydroxymethyl)-7,8-dihydropterin <=> AMP + 6-Hydroxymethyl-7,8-dihydropterin diphosphate (R03503, EC 2.7.6.3). Catalysed by 2-amino-4-hydroxy-6-hydroxymethyldihydropteridine diphosphokinase: folK (MUY14_39945).
- 5'-Methylthioadenosine <=> S-Methyl-5-thio-D-ribose 1-phosphate. 5'-Methylthioadenosine + Orthophosphate <=> Adenine + S-Methyl-5-thio-D-ribose 1-phosphate (R01402, EC 2.4.2.28). Catalysed by purine-nucleoside/S-methyl-5'-thioadenosine phosphorylase / adenosine deaminase: pgeF.
- S-Methyl-5-thio-D-ribose 1-phosphate <=> S-Methyl-5-thio-D-ribulose 1-phosphate (R04420, EC 5.3.1.23). Catalysed by methylthioribose-1-phosphate isomerase: mtnA (MUY14_01465).
- Cobalt-sirohydrochlorin <=> Cobalt-factor III. Cobalt-sirohydrochlorin + S-Adenosyl-L-methionine <=> Cobalt-factor III + S-Adenosyl-L-homocysteine (R05808, EC 2.1.1.151). Catalysed by precorrin-2 C20-methyltransferase / precorrin-3B C17-methyltransferase: MUY14_01235.
- Cobalt-precorrin 4 <=> Cobalt-precorrin 5A. Cobalt-precorrin 4 + S-Adenosyl-L-methionine <=> Cobalt-precorrin 5A + S-Adenosyl-L-homocysteine (R05810, EC 2.1.1.271). Catalysed by precorrin-4/cobalt-precorrin-4 C11-methyltransferase: cobM.
- Cobalt-dihydro-precorrin 6 <=> Cobalt-precorrin 7. Cobalt-dihydro-precorrin 6 + S-Adenosyl-L-methionine <=> Cobalt-precorrin 7 + S-Adenosyl-L-homocysteine + CO2 (R07774, EC 2.1.1.196). Catalysed by precorrin-6B C5,15-methyltransferase / cobalt-precorrin-6B C5,C15-methyltransferase: cbiE.
- Cobalt-precorrin 7 <=> Cobalt-precorrin 8. Cobalt-precorrin 7 + S-Adenosyl-L-methionine <=> Cobalt-precorrin 8 + S-Adenosyl-L-homocysteine (R07775, EC 2.1.1.289). Catalysed by precorrin-6B C5,15-methyltransferase / cobalt-precorrin-6B C5,C15-methyltransferase: cbiE.
- Cobalt-precorrin 8 <=> Cobyrinate (R05814, EC 5.4.99.60). Catalysed by precorrin-8X/cobalt-precorrin-8 methylmutase: MUY14_01230.
- Cobyrinate <=> Cob(II)yrinate a,c diamide. Cobyrinate + 2 L-Glutamine + 2 ATP + 2 H2O <=> Cob(II)yrinate a,c diamide + 2 L-Glutamate + 2 ADP + 2 Orthophosphate (R05815, EC 6.3.5.11). Catalysed by cobyrinic acid a,c-diamide synthase: MUY14_01285.
- 15-cis-Phytoene <=> all-trans-Phytofluene. 15-cis-Phytoene + Acceptor <=> all-trans-Phytofluene + Reduced acceptor (R09692, EC 1.3.99.28, 1.3.99.29, 1.3.99.31). Catalysed by phytoene desaturase: crtI (MUY14_19355), crtI (MUY14_24830).
- all-trans-Phytofluene <=> all-trans-zeta-Carotene. all-trans-Phytofluene + Acceptor <=> all-trans-zeta-Carotene + Reduced acceptor (R04787, EC 1.3.99.28, 1.3.99.29, 1.3.99.31). Catalysed by phytoene desaturase: crtI.
- all-trans-zeta-Carotene <=> all-trans-Neurosporene. all-trans-zeta-Carotene + Reduced acceptor + Oxygen <=> all-trans-Neurosporene + 2 H2O + Acceptor (R04798, EC 1.3.99.26, 1.3.99.28, 1.3.99.31). Catalysed by phytoene desaturase: crtI.
- all-trans-Neurosporene <=> Lycopene. all-trans-Neurosporene + Reduced acceptor + Oxygen <=> Lycopene + Acceptor + 2 H2O (R04800, EC 1.3.99.26, 1.3.99.31). Catalysed by phytoene desaturase: crtI.
- Dolichyl phosphate D-mannose + [Protein]-L-serine <=> (Man)1 (Ser/Thr)1. Dolichyl phosphate D-mannose + [Protein]-L-serine <=> Dolichyl phosphate + G13027 (R07620, EC 2.4.1.109). Catalysed by dolichyl-phosphate-mannose-protein mannosyltransferase: MUY14_42455.
- L-Lysine <=> D-Lysine (R00460, EC 5.1.1.10). Catalysed by amino-acid racemase: MUY14_45670.
- D-Glycerate <=> 2-Phospho-D-glycerate. D-Glycerate + ATP <=> 2-Phospho-D-glycerate + ADP (R08572, EC 2.7.1.165). Catalysed by glycerate 2-kinase: MUY14_14080.
- alpha-D-Glucose 6-phosphate <=> beta-D-Glucose 6-phosphate (R02739, EC 5.3.1.9). Catalysed by glucose-6-phosphate isomerase: MUY14_22190.
- Glycolate + Oxygen <=> Glyoxylate + Hydrogen peroxide (R00475, EC 1.1.3.15). Catalysed by glycolate dehydrogenase FAD-linked subunit: MUY14_37960.
- Malonyl-[acp] methyl ester <=> 3-Ketoglutaryl-[acp] methyl ester. Malonyl-[acp] methyl ester + Malonyl-[acyl-carrier protein] <=> 3-Ketoglutaryl-[acp] methyl ester + CO2 + Acyl-carrier protein (R10115, EC 2.3.1.179). Catalysed by 3-oxoacyl-[acyl-carrier-protein] synthase II: MUY14_25920.
- 3-Ketoglutaryl-[acp] methyl ester <=> 3-Hydroxyglutaryl-[acp] methyl ester. 3-Ketoglutaryl-[acp] methyl ester + NADPH + H+ <=> 3-Hydroxyglutaryl-[acp] methyl ester + NADP+ (R10116, EC 1.1.1.100). Catalysed by 3-oxoacyl-[acyl-carrier protein] reductase: MUY14_00640, MUY14_12925, MUY14_17145, MUY14_18575, fabG, MUY14_20330, MUY14_24655, MUY14_30750, MUY14_35590, MUY14_36915, MUY14_37395.
- Glutaryl-[acp] methyl ester <=> 3-Ketopimeloyl-[acp] methyl ester. Glutaryl-[acp] methyl ester + Malonyl-[acyl-carrier protein] <=> 3-Ketopimeloyl-[acp] methyl ester + CO2 + Acyl-carrier protein (R10119, EC 2.3.1.179). Catalysed by 3-oxoacyl-[acyl-carrier-protein] synthase II: MUY14_25920.
- 3-Ketopimeloyl-[acp] methyl ester <=> 3-Hydroxypimeloyl-[acp] methyl ester. 3-Ketopimeloyl-[acp] methyl ester + NADPH + H+ <=> 3-Hydroxypimeloyl-[acp] methyl ester + NADP+ (R10120, EC 1.1.1.100). Catalysed by 3-oxoacyl-[acyl-carrier protein] reductase: MUY14_00640, MUY14_12925, MUY14_17145, MUY14_18575, fabG, MUY14_20330, MUY14_24655, MUY14_30750, MUY14_35590, MUY14_36915, MUY14_37395.
- D-Ribulose 1-phosphate <=> Glycerone phosphate. D-Ribulose 1-phosphate <=> Glycerone phosphate + Glycolaldehyde (R12696, EC 4.1.2.17). Catalysed by L-fuculose-phosphate aldolase: MUY14_40200.
- GTP <=> 2,5-Diamino-6-(5-phospho-D-ribosylamino)pyrimidin-4(3H)-one. GTP + 4 H2O <=> Formate + 2,5-Diamino-6-(5-phospho-D-ribosylamino)pyrimidin-4(3H)-one + 2 Orthophosphate (R00425, EC 3.5.4.25). Catalysed by 3,4-dihydroxy 2-butanone 4-phosphate synthase / GTP cyclohydrolase II: MUY14_22370.
- D-Ribulose 5-phosphate <=> L-3,4-Dihydroxybutan-2-one 4-phosphate. D-Ribulose 5-phosphate <=> L-3,4-Dihydroxybutan-2-one 4-phosphate + Formate (R07281, EC 4.1.99.12). Catalysed by 3,4-dihydroxy 2-butanone 4-phosphate synthase / GTP cyclohydrolase II: MUY14_22370.
- 5-Amino-6-(1-D-ribitylamino)uracil + L-3,4-Dihydroxybutan-2-one 4-phosphate <=> 6,7-Dimethyl-8-(D-ribityl)lumazine. 5-Amino-6-(1-D-ribitylamino)uracil + L-3,4-Dihydroxybutan-2-one 4-phosphate <=> 6,7-Dimethyl-8-(D-ribityl)lumazine + 2 H2O + Orthophosphate (R04457, EC 2.5.1.78). Catalysed by 6,7-dimethyl-8-ribityllumazine synthase: ribH (MUY14_22365).
- Riboflavin <=> FMN. ATP + Riboflavin <=> ADP + FMN (R00549, EC 2.7.1.26). Catalysed by riboflavin kinase / FMN adenylyltransferase: MUY14_04525, MUY14_23865.
- FMN <=> FAD. ATP + FMN <=> Diphosphate + FAD (R00161, EC 2.7.7.2). Catalysed by riboflavin kinase / FMN adenylyltransferase: MUY14_04525, MUY14_23865.
- 2-Methoxy-6-all-trans-polyprenyl-1,4-benzoquinol <=> 5-Methoxy-2-methyl-3-(all-trans-polyprenyl)benzene-1,4-diol. S-Adenosyl-L-methionine + 2-Methoxy-6-all-trans-polyprenyl-1,4-benzoquinol <=> S-Adenosyl-L-homocysteine + 5-Methoxy-2-methyl-3-(all-trans-polyprenyl)benzene-1,4-diol (R09737, EC 2.1.1.201). Catalysed by demethylmenaquinone methyltransferase / 2-methoxy-6-polyprenyl-1,4-benzoquinol methylase: MUY14_34000.
- UDP-glucose <=> UDP-glucuronate. UDP-glucose + H2O + 2 NAD+ <=> UDP-glucuronate + 2 NADH + 2 H+ (R00286, EC 1.1.1.22). Catalysed by UDPglucose 6-dehydrogenase: MUY14_36135.
- D-Xylulose <=> D-Xylulose 5-phosphate. ATP + D-Xylulose <=> ADP + D-Xylulose 5-phosphate (R01639, EC 2.7.1.17). Catalysed by xylulokinase: xylB (MUY14_33100).
- Cob(II)yrinate a,c diamide <=> Adenosyl cobyrinate a,c diamide. 2 ATP + 2 Cob(II)yrinate a,c diamide + [Reduced NADPH---hemoprotein reductase] <=> 2 Triphosphate + 2 Adenosyl cobyrinate a,c diamide + [Oxidized NADPH---hemoprotein reductase] (R12184, EC 2.5.1.17). Catalysed by cob(I)alamin adenosyltransferase: cobO (MUY14_01280).
- Dimethylbenzimidazole <=> N1-(5-Phospho-alpha-D-ribosyl)-5,6-dimethylbenzimidazole. Nicotinate D-ribonucleotide + Dimethylbenzimidazole <=> Nicotinate + N1-(5-Phospho-alpha-D-ribosyl)-5,6-dimethylbenzimidazole + H+ (R04148, EC 2.4.2.21). Catalysed by nicotinate-nucleotide--dimethylbenzimidazole phosphoribosyltransferase: cobT (MUY14_01310), cobT (MUY14_25560).
- N1-(5-Phospho-alpha-D-ribosyl)-5,6-dimethylbenzimidazole <=> alpha-Ribazole. N1-(5-Phospho-alpha-D-ribosyl)-5,6-dimethylbenzimidazole + H2O <=> alpha-Ribazole + Orthophosphate (R04594, EC 3.1.3.73). Catalysed by ribonuclease H / adenosylcobalamin/alpha-ribazole phosphatase: MUY14_30925.
- p-Tolualdehyde <=> Toluate. p-Tolualdehyde + NADP+ + H2O <=> Toluate + NADPH + H+ (R05289, EC 1.2.1.28). Catalysed by benzaldehyde dehydrogenase (NAD): MUY14_06850.
- 2-Methylbenzaldehyde <=> o-Toluate. 2-Methylbenzaldehyde + NADP+ + H2O <=> o-Toluate + NADPH + H+ (R05663, EC 1.2.1.28). Catalysed by benzaldehyde dehydrogenase (NAD): MUY14_06850.
- 3-Methylbenzaldehyde <=> m-Methylbenzoate. 3-Methylbenzaldehyde + NADP+ + H2O <=> m-Methylbenzoate + NADPH + H+ (R05664, EC 1.2.1.28). Catalysed by benzaldehyde dehydrogenase (NAD): MUY14_06850.
- Coproporphyrinogen III <=> Coproporphyrin III. Coproporphyrinogen III + 3 Oxygen <=> Coproporphyrin III + 3 Hydrogen peroxide (R04178, EC 1.3.3.15). Catalysed by protoporphyrinogen/coproporphyrinogen III oxidase: hemG.
- Glycine <=> Iminoglycine. Glycine + Oxygen <=> Iminoglycine + Hydrogen peroxide (R07463, EC 1.4.3.19). Catalysed by glycine oxidase: thiO (MUY14_40815).
- (2S,3R)-3-Hydroxybutane-1,2,3-tricarboxylate <=> Succinate. (2S,3R)-3-Hydroxybutane-1,2,3-tricarboxylate <=> Pyruvate + Succinate (R00409, EC 4.1.3.30). Catalysed by isocitrate/methylisocitrate lyase: aceA.
- Indoleglycerol phosphate <=> Indole. Indoleglycerol phosphate <=> Indole + D-Glyceraldehyde 3-phosphate (R02340, EC 4.2.1.20). Catalysed by tryptophan synthase alpha chain: trpA; tryptophan synthase beta chain: trpB; tryptophan synthase beta chain: MUY14_01550, MUY14_10560.
- Acetate <=> Acetyl phosphate. ATP + Acetate <=> ADP + Acetyl phosphate (R00315, EC 2.7.2.1). Catalysed by acetate kinase: MUY14_07405, MUY14_08485.
- Acetate <=> Acetyl-CoA. ATP + Acetate + CoA <=> AMP + Diphosphate + Acetyl-CoA (R00235, EC 6.2.1.1). Catalysed by acetyl-CoA synthetase: MUY14_16855, acs (MUY14_39630).
- L-Gulonate <=> L-Gulono-1,4-lactone. L-Gulono-1,4-lactone + H2O <=> L-Gulonate (R02933, EC 3.1.1.17). Catalysed by gluconolactonase: MUY14_27475.
- 2-Oxo-3-hydroxy-4-phosphobutanoate <=> O-Phospho-4-hydroxy-L-threonine. O-Phospho-4-hydroxy-L-threonine + 2-Oxoglutarate <=> 2-Oxo-3-hydroxy-4-phosphobutanoate + L-Glutamate (R05085, EC 2.6.1.52). Catalysed by phosphoserine aminotransferase: serC.
- L-4-Hydroxyphenylglycine + L-Arginine + L-Serine <=> Nocardicin G. 5 ATP + 3 L-4-Hydroxyphenylglycine + L-Arginine + L-Serine + H2O <=> 5 AMP + 5 Diphosphate + Nocardicin G + L-4-Hydroxyphenylglycyl-L-arginine (R10880). Catalysed by MbtH protein: MUY14_05130, MUY14_10420, MUY14_10670, MUY14_12385, MUY14_15710.
- D-Galactonate <=> 2-Dehydro-3-deoxy-D-galactonate. D-Galactonate <=> 2-Dehydro-3-deoxy-D-galactonate + H2O (R03033, EC 4.2.1.6). Catalysed by galactonate dehydratase: MUY14_00975.
- Thiamin monophosphate <=> Thiamine. Thiamin monophosphate + H2O <=> Thiamine + Orthophosphate (R02135, EC 3.1.3.1, 3.1.3.100). Catalysed by alkaline phosphatase: phoA; ribosome biogenesis GTPase / thiamine phosphate phosphatase: rsgA (MUY14_44395).
- UDP-N-acetyl-alpha-D-glucosamine <=> UDP-2-acetamido-2,6-dideoxy-beta-L-arabino-hexos-4-ulose. UDP-N-acetyl-alpha-D-glucosamine <=> UDP-2-acetamido-2,6-dideoxy-beta-L-arabino-hexos-4-ulose + H2O (R09697, EC 4.2.1.115). Catalysed by UDP-N-acetylglucosamine 4,6-dehydratase: pseB (MUY14_35415).
- 2-trans,6-trans-Farnesal <=> Farnesoic acid. 2-trans,6-trans-Farnesal + NAD+ + H2O <=> Farnesoic acid + NADH + H+ (R08146, EC 1.2.1.3). Catalysed by aldehyde dehydrogenase (NAD+): MUY14_11280, MUY14_32385.
- N-Carbamoyl-L-aspartate <=> (S)-Dihydroorotate. (S)-Dihydroorotate + H2O <=> N-Carbamoyl-L-aspartate (R01993, EC 3.5.2.3). Catalysed by dihydroorotase: MUY14_22650.
- Orotate + 5-Phospho-alpha-D-ribose 1-diphosphate <=> Orotidine 5'-phosphate. Orotidine 5'-phosphate + Diphosphate <=> Orotate + 5-Phospho-alpha-D-ribose 1-diphosphate (R01870, EC 2.4.2.10). Catalysed by orotate phosphoribosyltransferase: pyrE (MUY14_37810).
- Orotidine 5'-phosphate <=> UMP. Orotidine 5'-phosphate <=> UMP + CO2 (R00965, EC 4.1.1.23). Catalysed by orotidine-5'-phosphate decarboxylase: pyrF (MUY14_22620).
- Maleic acid <=> Fumarate (R01087, EC 5.2.1.1). Catalysed by maleate isomerase: MUY14_44955.
- (Gal)1 (GlcNAc)2 (S)1 <=> (Gal)1 (GlcNAc)1 (S)1. G13074 + H2O <=> G01391 + N-Acetyl-D-glucosamine (R07809, EC 3.2.1.52). Catalysed by hexosaminidase: MUY14_03565, MUY14_05545, MUY14_18970, MUY14_42430.
- (Gal)1 (GlcNAc)2 (S)2 <=> (Gal)1 (GlcNAc)1 (S)1. G13073 + H2O <=> G01391 + N-Acetyl-D-glucosamine 6-sulfate (R07810, EC 3.2.1.52). Catalysed by hexosaminidase: MUY14_03565, MUY14_05545, MUY14_18970, MUY14_42430.
- Very-long-chain acyl-CoA <=> Very-long-chain alpha-carboxyacyl-CoA. ATP + Very-long-chain acyl-CoA + HCO3- <=> ADP + Orthophosphate + Very-long-chain alpha-carboxyacyl-CoA (R13256, EC 6.4.1.-). Catalysed by acetyl-CoA/propionyl-CoA/long-chain acyl-CoA carboxylase, biotin carboxylase, biotin carboxyl carrier protein: MUY14_32130; propionyl-CoA/long-chain acyl-CoA carboxylase carboxyl transferase subunit: MUY14_32075; acyl-CoA carboxylase epsilon subunit: MUY14_32080.
- (2R)-O-Phospho-3-sulfolactate <=> (2R)-3-Sulfolactate. (2R)-O-Phospho-3-sulfolactate + H2O <=> (2R)-3-Sulfolactate + Orthophosphate (R05789, EC 3.1.3.71). Catalysed by 2-phosphosulfolactate phosphatase: MUY14_02670.
- (2R)-3-Sulfolactate <=> 3-Sulfopyruvate. (2R)-3-Sulfolactate + NAD+ <=> 3-Sulfopyruvate + NADH + H+ (R07136, EC 1.1.1.37). Catalysed by malate dehydrogenase: MUY14_13800.
- L-Arginine <=> L-Ornithine + Urea. L-Arginine + H2O <=> L-Ornithine + Urea (R00551, EC 3.5.3.1). Catalysed by arginase: MUY14_01545, MUY14_27650.
- 3-(4-Hydroxyphenyl)pyruvate <=> Homogentisate. 3-(4-Hydroxyphenyl)pyruvate + Oxygen <=> Homogentisate + CO2 (R02521, EC 1.13.11.27). Catalysed by 4-hydroxyphenylpyruvate dioxygenase: hppD (MUY14_43740).
- 4-Fumarylacetoacetate <=> Acetoacetate + Fumarate. Acetoacetate + Fumarate <=> 4-Fumarylacetoacetate + H2O (R01364, EC 3.7.1.2). Catalysed by fumarylacetoacetase: fahA (MUY14_00920), fahA (MUY14_20500).
